AGORA2 Escherichia coli TW07793: Glutamate metabolism
Organism: Escherichia coli TW07793
10 reactions and 14 genes.

reaction | equation | compartment | EC | gene rule | PMID
GLUR: glutamate racemase | D-Glutamate ⇌ L-glutamate | cytosol | 5.1.1.3 | 869693.5.2572.peg | -
ABTAr: 4-aminobutyrate transaminase | 4-Aminobutanoate + 2-Oxoglutarate ⇌ L-glutamate + Succinic semialdehyde | cytosol | 2.6.1.19 | ECTW07793_RS20795 | -
ALATA_L: L-Alanine Transaminase | 2-Oxoglutarate + L-alanine ⇌ L-glutamate + Pyruvate | cytosol | 2.6.1.2 | 869693.5.1573.peg | -
GLNS: Glutamine Synthetase | ATP + L-glutamate + Ammonium → ADP + L-glutamine + H+ + phosphate | cytosol | 6.3.1.2 | 869693.5.2466_18.peg | -
GLUN: glutaminase | L-glutamine + H2O → L-glutamate + Ammonium | cytosol | 1.4.1.13, 1.4.7.1, 3.5.1.2, 3.5.1.38, 4.3.3.6, 6.3.4.2, 6.3.5.2, 6.3.5.4, 6.3.5.5 | 869693.5.1861.peg or 869693.5.3596.peg | -
GLUDC: Glutamate Decarboxylase | L-glutamate + H+ → 4-Aminobutanoate + CO2 | cytosol | 4.1.1.15 | ECTW07793_RS12415 or ECTW07793_RS16685 | -
GLUOX: L-Glutamate:NADP+ oxidoreductase (transaminating) | 2 L-glutamate + NADP+ ⇌ 2-Oxoglutarate + L-glutamine + H+ + NADPH | cytosol | 1.4.1.13 | (ECTW07793_RS18050 or ECTW07793_RS20890) and ECTW07793_RS18055 | -
GLUSx: glutamate synthase (NADH2) | 2-Oxoglutarate + L-glutamine + H+ + NADH → 2 L-glutamate + NAD+ | cytosol | 1.4.1.13 | 869693.5.668_1.peg or 869693.5.669_2.peg | -
P5CD: 1-pyrroline-5-carboxylate dehydrogenase | 1-Pyrroline-5-carboxylate + 2 H2O + NAD+ → L-glutamate + H+ + NADH | cytosol | 1.5.1.12 | ECTW07793_RS01615 | -
PUTA3: 1-pyrroline-5-carboxylate dehydrogenase | L-Glutamate 5-semialdehyde + H2O + NAD+ → L-glutamate + 2 H+ + NADH | cytosol | 1.5.1.12 | ECTW07793_RS01615 | -

Genes: ECTW07793_RS20795, 869693.5.1573.peg, 869693.5.2466_18.peg, ECTW07793_RS12415, ECTW07793_RS16685, 869693.5.1861.peg, 869693.5.3596.peg, ECTW07793_RS18050, ECTW07793_RS20890, ECTW07793_RS18055, 869693.5.2572.peg, 869693.5.668_1.peg, 869693.5.669_2.peg, ECTW07793_RS01615